Pathway: Microbial metabolism in diverse environments - Neisseria gonorrhoeae NCCP11945
KEGG pathway ngk01120
Organism: Neisseria gonorrhoeae NCCP11945 (Prokaryotes > Bacteria > Betaproteobacteria > Neisseria)
Genes are placed on KEGG's reference pathway by orthology. The organism may not use every step.
Class: Pathway map

## Pentose phosphate pathway (Pentose phosphate cycle) (module M00004, complete in this genome)
1) beta-D-Glucose 6-phosphate <=> D-Glucono-1,5-lactone 6-phosphate. beta-D-Glucose 6-phosphate + NADP+ <=> D-Glucono-1,5-lactone 6-phosphate + NADPH + H+ (R02736, EC 1.1.1.363, 1.1.1.49). Catalysed by glucose-6-phosphate 1-dehydrogenase: NGK_1174. Alternatively: beta-D-Glucose 6-phosphate + NAD+ <=> D-Glucono-1,5-lactone 6-phosphate + NADH + H+ (R10907, EC 1.1.1.363). Catalysed by glucose-6-phosphate 1-dehydrogenase: NGK_1174.
2) D-Glucono-1,5-lactone 6-phosphate <=> 6-Phospho-D-gluconate. D-Glucono-1,5-lactone 6-phosphate + H2O <=> 6-Phospho-D-gluconate (R02035, EC 3.1.1.31). Catalysed by 6-phosphogluconolactonase: NGK_1173.
3) 6-Phospho-D-gluconate <=> D-Ribulose 5-phosphate. 6-Phospho-D-gluconate + NADP+ <=> D-Ribulose 5-phosphate + CO2 + NADPH + H+ (R01528, EC 1.1.1.44). Catalysed by 6-phosphogluconate dehydrogenase: NGK_2339. Alternatively: 6-Phospho-D-gluconate + NAD+ <=> D-Ribulose 5-phosphate + CO2 + NADH + H+ (R10221, EC 1.1.1.343). Catalysed by 6-phosphogluconate dehydrogenase: NGK_2339.
4) D-Ribulose 5-phosphate <=> D-Xylulose 5-phosphate (R01529, EC 5.1.3.1). Catalysed by ribulose-phosphate 3-epimerase: NGK_1119.
5) From the product of step 3: D-Ribulose 5-phosphate <=> D-Ribose 5-phosphate. D-Ribose 5-phosphate <=> D-Ribulose 5-phosphate (R01056, EC 5.3.1.6). Catalysed by ribose 5-phosphate isomerase A: NGK_0826.
6) D-Ribose 5-phosphate + D-Xylulose 5-phosphate <=> Sedoheptulose 7-phosphate + D-Glyceraldehyde 3-phosphate. Sedoheptulose 7-phosphate + D-Glyceraldehyde 3-phosphate <=> D-Ribose 5-phosphate + D-Xylulose 5-phosphate (R01641, EC 2.2.1.1). Catalysed by transketolase: NGK_0759.
7) Sedoheptulose 7-phosphate + D-Glyceraldehyde 3-phosphate <=> D-Erythrose 4-phosphate + D-Fructose 6-phosphate (R08575, EC 2.2.1.2). Catalysed by transaldolase: NGK_1913.
8) D-Erythrose 4-phosphate + D-Xylulose 5-phosphate <=> D-Fructose 6-phosphate + D-Glyceraldehyde 3-phosphate. D-Fructose 6-phosphate + D-Glyceraldehyde 3-phosphate <=> D-Erythrose 4-phosphate + D-Xylulose 5-phosphate (R01067, EC 2.2.1.1). Catalysed by transketolase: NGK_0759.
9) D-Fructose 6-phosphate <=> alpha-D-Glucose 6-phosphate. alpha-D-Glucose 6-phosphate <=> D-Fructose 6-phosphate (R13199, EC 5.3.1.9). Catalysed by glucose-6-phosphate isomerase: NGK_1169, NGK_2055.
10) alpha-D-Glucose 6-phosphate <=> beta-D-Glucose 6-phosphate (R02739, EC 5.3.1.9). Catalysed by glucose-6-phosphate isomerase: NGK_1169, NGK_2055.

## Entner-Doudoroff pathway, glucose-6P => glyceraldehyde-3P + pyruvate (module M00008, complete in this genome)
1) beta-D-Glucose 6-phosphate <=> D-Glucono-1,5-lactone 6-phosphate. Reaction R02736 (NGK_1174), as in step 1 of module M00004.
2) D-Glucono-1,5-lactone 6-phosphate <=> 6-Phospho-D-gluconate. Reaction R02035 (NGK_1173), as in step 2 of module M00004.
3) 6-Phospho-D-gluconate <=> 2-Dehydro-3-deoxy-6-phospho-D-gluconate. 6-Phospho-D-gluconate <=> 2-Dehydro-3-deoxy-6-phospho-D-gluconate + H2O (R02036, EC 4.2.1.12). Catalysed by phosphogluconate dehydratase: NGK_1176.
4) 2-Dehydro-3-deoxy-6-phospho-D-gluconate <=> D-Glyceraldehyde 3-phosphate + Pyruvate (R05605, EC 4.1.2.14). Catalysed by 2-dehydro-3-deoxyphosphogluconate aldolase / (4S)-4-hydroxy-2-oxoglutarate aldolase: NGK_1177.

## Phosphate acetyltransferase-acetate kinase pathway, acetyl-CoA => acetate (module M00579, complete in this genome)
1) Acetyl-CoA <=> Acetyl phosphate. Acetyl-CoA + Orthophosphate <=> CoA + Acetyl phosphate (R00230, EC 2.3.1.8). Catalysed by phosphate acetyltransferase: NGK_0347.
2) Acetyl phosphate <=> Acetate. ATP + Acetate <=> ADP + Acetyl phosphate (R00315, EC 2.7.2.1). Catalysed by acetate kinase: NGK_0817, NGK_1807.

## Reductive pentose phosphate cycle (Calvin cycle) (module M00165, partly present)
1) CO2 + D-Ribulose 1,5-bisphosphate <=> 3-Phospho-D-glycerate. Reaction R00024. No gene is listed for this step.
2) 3-Phospho-D-glycerate <=> 3-Phospho-D-glyceroyl phosphate. ATP + 3-Phospho-D-glycerate <=> ADP + 3-Phospho-D-glyceroyl phosphate (R01512, EC 2.7.2.3). Catalysed by phosphoglycerate kinase: NGK_2334.
3) 3-Phospho-D-glyceroyl phosphate <=> D-Glyceraldehyde 3-phosphate. D-Glyceraldehyde 3-phosphate + Orthophosphate + NAD+ <=> 3-Phospho-D-glyceroyl phosphate + NADH + H+ (R01061, EC 1.2.1.12). Catalysed by glyceraldehyde 3-phosphate dehydrogenase (phosphorylating): NGK_2321, NGK_2498.
4) D-Glyceraldehyde 3-phosphate <=> Glycerone phosphate (R01015, EC 5.3.1.1). Catalysed by triosephosphate isomerase (TIM): NGK_0023.
5) D-Glyceraldehyde 3-phosphate + Glycerone phosphate <=> D-Fructose 1,6-bisphosphate. D-Fructose 1,6-bisphosphate <=> Glycerone phosphate + D-Glyceraldehyde 3-phosphate (R01068, EC 4.1.2.13). Catalysed by fructose-bisphosphate aldolase, class II: NGK_0042.
6) D-Fructose 1,6-bisphosphate <=> D-Fructose 6-phosphate. D-Fructose 1,6-bisphosphate + H2O <=> D-Fructose 6-phosphate + Orthophosphate (R00762, EC 3.1.3.11). Catalysed by fructose-1,6-bisphosphatase I: NGK_0944.
7) D-Fructose 6-phosphate + D-Glyceraldehyde 3-phosphate <=> D-Erythrose 4-phosphate + D-Xylulose 5-phosphate. Reaction R01067 (NGK_0759), as in step 8 of module M00004.
8) D-Erythrose 4-phosphate + Glycerone phosphate <=> Sedoheptulose 1,7-bisphosphate. Sedoheptulose 1,7-bisphosphate <=> Glycerone phosphate + D-Erythrose 4-phosphate (R01829, EC 4.1.2.13). Catalysed by fructose-bisphosphate aldolase, class II: NGK_0042.
9) From the product of step 7: D-Erythrose 4-phosphate + D-Fructose 6-phosphate <=> Sedoheptulose 7-phosphate + D-Glyceraldehyde 3-phosphate. Reaction R08575 (NGK_1913), as in step 7 of module M00004.
10) From the product of step 8: Sedoheptulose 1,7-bisphosphate <=> Sedoheptulose 7-phosphate. Reaction R01845. No gene is listed for this step.
11) Sedoheptulose 7-phosphate + D-Glyceraldehyde 3-phosphate <=> D-Ribose 5-phosphate + D-Xylulose 5-phosphate. Reaction R01641 (NGK_0759), as in step 6 of module M00004.
12) D-Ribose 5-phosphate <=> D-Ribulose 5-phosphate. Reaction R01056 (NGK_0826), as in step 5 of module M00004.
13) From the product of step 11: D-Xylulose 5-phosphate <=> D-Ribulose 5-phosphate. Reaction R01529 (NGK_1119), as in step 4 of module M00004.
14) D-Ribulose 5-phosphate <=> D-Ribulose 1,5-bisphosphate. Reaction R01523. No gene is listed for this step.

## Reductive citrate cycle (Arnon-Buchanan cycle) (module M00173, partly present)
1) Acetyl-CoA <=> Pyruvate. Reaction R01196 or R10866. No gene is listed for this step.
2) Pyruvate <=> Phosphoenolpyruvate. ATP + Pyruvate + H2O <=> AMP + Phosphoenolpyruvate + Orthophosphate (R00199, EC 2.7.9.2). Catalysed by pyruvate, water dikinase: NGK_0330.
3) Phosphoenolpyruvate <=> Oxaloacetate. Orthophosphate + Oxaloacetate <=> H2O + Phosphoenolpyruvate + CO2 (R00345, EC 4.1.1.31). Catalysed by phosphoenolpyruvate carboxylase: NGK_2216.
4) Oxaloacetate <=> (S)-Malate. Reaction R00342. No gene is listed for this step.
5) (S)-Malate <=> Fumarate. (S)-Malate <=> Fumarate + H2O (R01082, EC 4.2.1.2). Catalysed by fumarate hydratase, class I: NGK_2008; fumarate hydratase, class II: NGK_0758.
6) Fumarate <=> Succinate. Quinone + Succinate <=> Hydroquinone + Fumarate (R02164, EC 1.3.5.1). Catalysed by succinate dehydrogenase flavoprotein subunit: NGK_0878; succinate dehydrogenase iron-sulfur subunit: NGK_0879; succinate dehydrogenase cytochrome b subunit: NGK_0876; succinate dehydrogenase membrane anchor subunit: NGK_0877.
7) Succinate <=> Succinyl-CoA. ATP + Succinate + CoA <=> ADP + Orthophosphate + Succinyl-CoA (R00405, EC 6.2.1.5). Catalysed by succinyl-CoA synthetase alpha subunit: NGK_0888; succinyl-CoA synthetase beta subunit: NGK_0887.
8) Succinyl-CoA <=> 2-Oxoglutarate. Reaction R01197. No gene is listed for this step.
9) 2-Oxoglutarate <=> Isocitrate. Isocitrate + NADP+ <=> 2-Oxoglutarate + CO2 + NADPH + H+ (R00267, EC 1.1.1.42). Catalysed by isocitrate dehydrogenase: NGK_0685.
10) Isocitrate <=> cis-Aconitate. Isocitrate <=> cis-Aconitate + H2O (R01900, EC 4.2.1.3). Catalysed by aconitate hydratase 2 / 2-methylisocitrate dehydratase: NGK_0278.
11) cis-Aconitate <=> Citrate. Citrate <=> cis-Aconitate + H2O (R01325, EC 4.2.1.3). Catalysed by aconitate hydratase 2 / 2-methylisocitrate dehydratase: NGK_0278.
12) Citrate <=> (3S)-Citryl-CoA. Reaction R01322. No gene is listed for this step.
13) (3S)-Citryl-CoA <=> Oxaloacetate + Acetyl-CoA. Reaction R00354. No gene is listed for this step.

## Methylcitrate cycle (module M00982, partly present)
1) Oxaloacetate + Propanoyl-CoA <=> 2-Methylcitrate. 2-Methylcitrate + CoA <=> Propanoyl-CoA + Oxaloacetate + H2O (R00931, EC 2.3.3.5). Catalysed by 2-methylcitrate synthase: NGK_1813.
2) 2-Methylcitrate <=> 2-Methyl-trans-aconitate. 2-Methylcitrate <=> 2-Methyl-trans-aconitate + H2O (R11263, EC 4.2.1.117). Catalysed by 2-methylcitrate dehydratase (2-methyl-trans-aconitate forming): NGK_1810, NGK_1811.
3) 2-Methyl-trans-aconitate <=> (Z)-But-2-ene-1,2,3-tricarboxylate. Reaction R11264. No gene is listed for this step.
4) (Z)-But-2-ene-1,2,3-tricarboxylate <=> (2S,3R)-3-Hydroxybutane-1,2,3-tricarboxylate. (2S,3R)-3-Hydroxybutane-1,2,3-tricarboxylate <=> (Z)-But-2-ene-1,2,3-tricarboxylate + H2O (R04425, EC 4.2.1.99). Catalysed by aconitate hydratase 2 / 2-methylisocitrate dehydratase: NGK_0278.
5) (2S,3R)-3-Hydroxybutane-1,2,3-tricarboxylate <=> Succinate. (2S,3R)-3-Hydroxybutane-1,2,3-tricarboxylate <=> Pyruvate + Succinate (R00409, EC 4.1.3.30). Catalysed by methylisocitrate lyase: NGK_1814.
6) Succinate <=> Fumarate. Reaction R02164 (NGK_0878, NGK_0879, NGK_0876, NGK_0877), as in step 6 of module M00173.
7) Fumarate <=> (S)-Malate. Reaction R01082 (NGK_2008, NGK_0758), as in step 5 of module M00173.
8) (S)-Malate <=> Oxaloacetate. (S)-Malate + Quinone <=> Oxaloacetate + Hydroquinone (R00361, EC 1.1.5.4). Catalysed by malate dehydrogenase (quinone): NGK_2261.

## Denitrification, nitrate => nitrogen (module M00529, partly present)
1) Nitrate <=> Nitrite. Reaction R00798. No gene is listed for this step.
2) Nitrite <=> Nitric oxide. Nitric oxide + H2O + Ferricytochrome c <=> Nitrite + Ferrocytochrome c + H+ (R00783, EC 1.7.2.1). Catalysed by nitrite reductase (NO-forming): NGK_1490. Alternatively: Nitric oxide + H2O + Oxidized azurin <=> Nitrite + Reduced azurin + H+ (R00785, EC 1.7.2.1). Catalysed by nitrite reductase (NO-forming): NGK_1490.
3) Nitric oxide <=> Nitrous oxide. 2 Nitric oxide + 2 Ferrocytochrome c + 2 H+ <=> Nitrous oxide + 2 Ferricytochrome c + H2O (R00294, EC 1.7.2.5). Catalysed by nitric oxide reductase subunit B: NGK_1489.
4) Nitrous oxide <=> Nitrogen. Nitrogen + 2 Ferricytochrome c + H2O <=> Nitrous oxide + 2 Ferrocytochrome c + 2 H+ (R02804, EC 1.7.2.4). Catalysed by nitrous-oxide reductase: NGK_1652.

## Further reactions
* Acetyl-CoA <=> Malonyl-CoA. ATP + Acetyl-CoA + HCO3- <=> ADP + Orthophosphate + Malonyl-CoA (R00742, EC 6.4.1.2). Catalysed by acetyl-CoA carboxylase, biotin carboxylase subunit: NGK_0056; acetyl-CoA carboxylase carboxyl transferase subunit alpha: NGK_0989; acetyl-CoA carboxylase carboxyl transferase subunit beta: NGK_0384; acetyl-CoA carboxylase biotin carboxyl carrier protein: NGK_0057.
* 2-Hydroxymuconate <=> gamma-Oxalocrotonate (R03966, EC 5.3.2.6). Catalysed by 4-oxalocrotonate tautomerase: NGK_0737.
* 2-Hydroxy-5-methyl-cis,cis-muconate <=> 2-Oxo-5-methyl-cis-muconate (R05389, EC 5.3.2.6). Catalysed by 4-oxalocrotonate tautomerase: NGK_0737.
* Oxaloacetate + Acetyl-CoA <=> Citrate. Citrate + CoA <=> Acetyl-CoA + H2O + Oxaloacetate (R00351, EC 2.3.3.1, 2.3.3.5). Catalysed by citrate synthase: NGK_0881; 2-methylcitrate synthase: NGK_1813.
* Isocitrate <=> Oxalosuccinate. Isocitrate + NADP+ <=> Oxalosuccinate + NADPH + H+ (R01899, EC 1.1.1.42). Catalysed by isocitrate dehydrogenase: NGK_0685.
* Oxalosuccinate <=> 2-Oxoglutarate. Oxalosuccinate <=> 2-Oxoglutarate + CO2 (R00268, EC 1.1.1.42). Catalysed by isocitrate dehydrogenase: NGK_0685.
* 2-Oxoglutarate <=> L-Glutamate. L-Glutamate + NADP+ + H2O <=> 2-Oxoglutarate + Ammonia + NADPH + H+ (R00248, EC 1.4.1.4). Catalysed by glutamate dehydrogenase (NADP+): NGK_1591.
* 5-Oxopentanoate <=> Glutarate. 5-Oxopentanoate + NAD+ + H2O <=> Glutarate + NADH + H+ (R02401, EC 1.2.1.20). Catalysed by succinate-semialdehyde dehydrogenase / glutarate-semialdehyde dehydrogenase: NGK_0720.
* Glycine <=> L-Serine. 5,10-Methylenetetrahydrofolate + Glycine + H2O <=> Tetrahydrofolate + L-Serine (R00945, EC 2.1.2.1). Catalysed by glycine hydroxymethyltransferase: NGK_0939.
* Hydroxypyruvate <=> D-Glycerate. D-Glycerate + NAD+ <=> Hydroxypyruvate + NADH + H+ (R01388, EC 1.1.1.29). Catalysed by glycerate dehydrogenase: NGK_2190.
* D-Glycerate <=> 2-Phospho-D-glycerate. D-Glycerate + ATP <=> 2-Phospho-D-glycerate + ADP (R08572, EC 2.7.1.165). Catalysed by glycerate 2-kinase: NGK_1389.
* 2-Phospho-D-glycerate <=> Phosphoenolpyruvate. 2-Phospho-D-glycerate <=> Phosphoenolpyruvate + H2O (R00658, EC 4.2.1.11). Catalysed by enolase 1/2/3: NGK_1298.
* Formate + Tetrahydrofolate <=> 10-Formyltetrahydrofolate. Tetrahydrofolate + Formate + ATP <=> ADP + Orthophosphate + 10-Formyltetrahydrofolate (R00943, EC 6.3.4.3). Catalysed by formate--tetrahydrofolate ligase: NGK_0086.
* 10-Formyltetrahydrofolate <=> 5,10-Methenyltetrahydrofolate. 5,10-Methenyltetrahydrofolate + H2O <=> 10-Formyltetrahydrofolate + H+ (R01655, EC 3.5.4.9). Catalysed by methylenetetrahydrofolate dehydrogenase (NADP+) / methenyltetrahydrofolate cyclohydrolase: NGK_2241.
* 5,10-Methenyltetrahydrofolate <=> 5,10-Methylenetetrahydrofolate. 5,10-Methylenetetrahydrofolate + NADP+ <=> 5,10-Methenyltetrahydrofolate + NADPH (R01220, EC 1.5.1.5). Catalysed by methylenetetrahydrofolate dehydrogenase (NADP+) / methenyltetrahydrofolate cyclohydrolase: NGK_2241.
* 5,10-Methylenetetrahydrofolate <=> 5-Methyltetrahydrofolate. 5-Methyltetrahydrofolate + NAD+ <=> 5,10-Methylenetetrahydrofolate + NADH + H+ (R07168, EC 1.5.1.54). Catalysed by methylenetetrahydrofolate reductase (NADH): NGK_0870.
* L-Aspartate <=> 4-Phospho-L-aspartate. ATP + L-Aspartate <=> ADP + 4-Phospho-L-aspartate (R00480, EC 2.7.2.4). Catalysed by aspartate kinase: NGK_0840.
* 4-Phospho-L-aspartate <=> L-Aspartate 4-semialdehyde. L-Aspartate 4-semialdehyde + Orthophosphate + NADP+ <=> 4-Phospho-L-aspartate + NADPH + H+ (R02291, EC 1.2.1.11). Catalysed by aspartate-semialdehyde dehydrogenase: NGK_2243.
* (S)-Malate <=> Pyruvate + CO2. (S)-Malate + NADP+ <=> Pyruvate + CO2 + NADPH + H+ (R00216, EC 1.1.1.40). Catalysed by malate dehydrogenase (oxaloacetate-decarboxylating)(NADP+): NGK_0374.
* Sulfate <=> Adenylyl sulfate. ATP + Sulfate <=> Diphosphate + Adenylyl sulfate (R00529, EC 2.7.7.4). Catalysed by sulfate adenylyltransferase subunit 1: NGK_1004.
* Sulfite <=> Hydrogen sulfide. Hydrogen sulfide + 3 NADP+ + 3 H2O <=> Sulfite + 3 NADPH + 3 H+ (R00858, EC 1.8.1.2). Catalysed by sulfite reductase (NADPH) flavoprotein alpha-component: NGK_1002, NGK_1003; sulfite reductase (NADPH) hemoprotein beta-component: NGK_1000.
* Glycolaldehyde <=> Glycolate. Glycolaldehyde + NAD+ + H2O <=> Glycolate + NADH + H+ (R01333, EC 1.2.1.21). Catalysed by lactaldehyde dehydrogenase / glycolaldehyde dehydrogenase: NGK_2585.
* Glycolate <=> Glyoxylate. Glycolate + NAD+ <=> Glyoxylate + NADH + H+ (R00717, EC 1.1.1.29). Catalysed by glycerate dehydrogenase: NGK_2190.
* Pyruvate <=> Phosphoenolpyruvate. ATP + Pyruvate <=> ADP + Phosphoenolpyruvate (R00200, EC 2.7.1.40). Catalysed by pyruvate kinase: NGK_2378.
* Pyruvate <=> Acetyl-CoA. Pyruvate + CoA + NAD+ <=> Acetyl-CoA + CO2 + NADH + H+ (R00209, EC 1.2.1.104). Catalysed by pyruvate dehydrogenase E1 component: NGK_1359; dihydrolipoyl dehydrogenase: NGK_0874, NGK_0885, NGK_1362; pyruvate dehydrogenase E2 component (dihydrolipoyllysine-residue acetyltransferase): NGK_1360.
* Succinate semialdehyde <=> Succinate. Succinate semialdehyde + NAD+ + H2O <=> Succinate + NADH + H+ (R00713, EC 1.2.1.16, 1.2.1.24). Catalysed by succinate-semialdehyde dehydrogenase / glutarate-semialdehyde dehydrogenase: NGK_0720; succinate-semialdehyde dehydrogenase: NGK_1242.
* Succinate semialdehyde <=> Succinate. Succinate semialdehyde + NADP+ + H2O <=> Succinate + NADPH + H+ (R00714, EC 1.2.1.16, 1.2.1.79). Catalysed by succinate-semialdehyde dehydrogenase / glutarate-semialdehyde dehydrogenase: NGK_0720; succinate-semialdehyde dehydrogenase: NGK_1242.
* L-Glutamate <=> 2-Oxoglutarate. L-Glutamate + NAD+ + H2O <=> 2-Oxoglutarate + Ammonia + NADH + H+ (R00243, EC 1.4.1.2). Catalysed by glutamate dehydrogenase: NGK_0734.
* 2-Oxoglutarate <=> Succinyl-CoA. 2-Oxoglutarate + CoA + NAD+ <=> Succinyl-CoA + CO2 + NADH + H+ (R08549, EC 1.2.1.105). Catalysed by 2-oxoglutarate dehydrogenase E1 component: NGK_0882; dihydrolipoyl dehydrogenase: NGK_0874, NGK_0885, NGK_1362; 2-oxoglutarate dehydrogenase E2 component (dihydrolipoamide succinyltransferase): NGK_0883.
* L-Glutamate <=> L-Glutamyl-tRNA(Glu). tRNA(Glu) + L-Glutamate + ATP <=> L-Glutamyl-tRNA(Glu) + Diphosphate + AMP (R05578, EC 6.1.1.17). Catalysed by glutamyl-tRNA synthetase: NGK_2326.
* L-Glutamyl-tRNA(Glu) <=> (S)-4-Amino-5-oxopentanoate. L-Glutamyl-tRNA(Glu) + NADPH + H+ <=> (S)-4-Amino-5-oxopentanoate + tRNA(Glu) + NADP+ (R04109, EC 1.2.1.70). Catalysed by glutamyl-tRNA reductase: NGK_1655.
* (S)-4-Amino-5-oxopentanoate <=> 5-Aminolevulinate. 5-Aminolevulinate <=> (S)-4-Amino-5-oxopentanoate (R02272, EC 5.4.3.8). Catalysed by glutamate-1-semialdehyde 2,1-aminomutase: NGK_0050.
* 5-Aminolevulinate <=> Porphobilinogen. 2 5-Aminolevulinate <=> Porphobilinogen + 2 H2O (R00036, EC 4.2.1.24). Catalysed by porphobilinogen synthase: NGK_0545.
* Porphobilinogen <=> Hydroxymethylbilane. 4 Porphobilinogen + H2O <=> Hydroxymethylbilane + 4 Ammonia (R00084, EC 2.5.1.61). Catalysed by hydroxymethylbilane synthase: NGK_0193.
* Hydroxymethylbilane <=> Uroporphyrinogen III. Hydroxymethylbilane <=> Uroporphyrinogen III + H2O (R03165, EC 4.2.1.75). Catalysed by uroporphyrinogen-III synthase: NGK_0516.
* Uroporphyrinogen III <=> Precorrin 2. 2 S-Adenosyl-L-methionine + Uroporphyrinogen III <=> 2 S-Adenosyl-L-homocysteine + Precorrin 2 (R03194, EC 2.1.1.107). Catalysed by uroporphyrin-III C-methyltransferase: NGK_0517.
* D-Ribose 5-phosphate <=> 5-Phospho-alpha-D-ribose 1-diphosphate. ATP + D-Ribose 5-phosphate <=> AMP + 5-Phospho-alpha-D-ribose 1-diphosphate (R01049, EC 2.7.6.1). Catalysed by ribose-phosphate pyrophosphokinase: NGK_0611.
* L-Serine <=> O-Acetyl-L-serine. L-Serine + Acetyl-CoA <=> O-Acetyl-L-serine + CoA (R00586, EC 2.3.1.30). Catalysed by serine O-acetyltransferase: NGK_1679.
* Hydrogen sulfide + O-Acetyl-L-serine <=> Acetate + L-Cysteine. O-Acetyl-L-serine + Hydrogen sulfide <=> L-Cysteine + Acetate (R00897, EC 2.5.1.47). Catalysed by cysteine synthase: NGK_0494.
* L-Serine <=> 5,10-Methylenetetrahydromethanopterin. L-Serine + 5,6,7,8-Tetrahydromethanopterin <=> 5,10-Methylenetetrahydromethanopterin + Glycine + H2O (R09099, EC 2.1.2.1). Catalysed by glycine hydroxymethyltransferase: NGK_0939.
* 2-Phospho-D-glycerate <=> 3-Phospho-D-glycerate (R01518, EC 5.4.2.11). Catalysed by 2,3-bisphosphoglycerate-dependent phosphoglycerate mutase: NGK_0248.
* alpha-D-Glucose 6-phosphate <=> beta-D-Fructose 6-phosphate (R02740, EC 5.3.1.9). Catalysed by glucose-6-phosphate isomerase: NGK_1169, NGK_2055.
* 4-Hydroxybenzoate <=> Phenol. 4-Hydroxybenzoate <=> Phenol + CO2 (R01238, EC 4.1.1.61). Catalysed by flavin prenyltransferase: NGK_2616.
* S-(Hydroxymethyl)glutathione <=> S-Formylglutathione. S-(Hydroxymethyl)glutathione + NAD+ <=> S-Formylglutathione + NADH + H+ (R06983, EC 1.1.1.284). Catalysed by S-(hydroxymethyl)glutathione dehydrogenase / alcohol dehydrogenase: NGK_1316, NGK_1317.
* S-Formylglutathione <=> Formate. S-Formylglutathione + H2O <=> Formate + Glutathione (R00527, EC 3.1.2.12). Catalysed by S-formylglutathione hydrolase: NGK_1318.
* D-Gluconic acid <=> 6-Phospho-D-gluconate. ATP + D-Gluconic acid <=> ADP + 6-Phospho-D-gluconate (R01737, EC 2.7.1.12). Catalysed by gluconokinase: NGK_2538.
* L-Aspartate 4-semialdehyde <=> (2S,4S)-4-Hydroxy-2,3,4,5-tetrahydrodipicolinate. L-Aspartate 4-semialdehyde + Pyruvate <=> (2S,4S)-4-Hydroxy-2,3,4,5-tetrahydrodipicolinate + H2O (R10147, EC 4.3.3.7). Catalysed by 4-hydroxy-tetrahydrodipicolinate synthase: NGK_0851.
* Ammonia <=> L-Glutamine. ATP + L-Glutamate + Ammonia <=> ADP + Orthophosphate + L-Glutamine (R00253, EC 6.3.1.2). Catalysed by glutamine synthetase: NGK_1904.
* O-Succinyl-L-homoserine + Hydrogen sulfide <=> L-Homocysteine + Succinate (R01288, EC 2.5.1.48, 2.5.1.-). Catalysed by cystathionine gamma-synthase: NGK_0546; O-succinylhomoserine sulfhydrylase: NGK_2002.
* Thiosulfate <=> Sulfite. Thiosulfate + Cyanide ion <=> Sulfite + Thiocyanate (R01931, EC 2.8.1.1). Catalysed by thiosulfate sulfurtransferase: NGK_0527.
* D-Glucose 1-phosphate <=> UDP-glucose. UTP + D-Glucose 1-phosphate <=> Diphosphate + UDP-glucose (R00289, EC 2.7.7.9). Catalysed by UTP--glucose-1-phosphate uridylyltransferase: NGK_0355.
* O-Phospho-L-serine <=> L-Serine. O-Phospho-L-serine + H2O <=> L-Serine + Orthophosphate (R00582, EC 3.1.3.3). Catalysed by phosphoserine phosphatase: NGK_1733.
* (R)-Lactate <=> Pyruvate. (R)-Lactate + NAD+ <=> Pyruvate + NADH + H+ (R00704, EC 1.1.1.28). Catalysed by D-lactate dehydrogenase (quinone): NGK_0915; D-lactate dehydrogenase: NGK_1561.
* Ethanol <=> Acetaldehyde. Ethanol + NAD+ <=> Acetaldehyde + NADH + H+ (R00754, EC 1.1.1.1). Catalysed by S-(hydroxymethyl)glutathione dehydrogenase / alcohol dehydrogenase: NGK_1316, NGK_1317.
* D-Fructose 1-phosphate <=> Glycerone phosphate. D-Fructose 1-phosphate <=> Glycerone phosphate + D-Glyceraldehyde (R02568, EC 4.1.2.13). Catalysed by fructose-bisphosphate aldolase, class II: NGK_0042.
* alpha-D-Glucose <=> beta-D-Glucose (R01602, EC 5.1.3.3). Catalysed by aldose 1-epimerase: NGK_1868.
* beta-D-Glucose <=> beta-D-Glucose 6-phosphate. ATP + beta-D-Glucose <=> ADP + beta-D-Glucose 6-phosphate (R01600, EC 2.7.1.2). Catalysed by glucokinase: NGK_1172.
* alpha-D-Glucose <=> alpha-D-Glucose 6-phosphate. ATP + alpha-D-Glucose <=> ADP + alpha-D-Glucose 6-phosphate (R01786, EC 2.7.1.2). Catalysed by glucokinase: NGK_1172.
* D-Glucose 1-phosphate <=> alpha-D-Glucose 6-phosphate (R00959, EC 5.4.2.2). Catalysed by phosphomannomutase / phosphoglucomutase: NGK_0533.
* Pyridoxamine <=> Pyridoxal. Pyridoxamine + H2O + Oxygen <=> Pyridoxal + Ammonia + Hydrogen peroxide (R01710, EC 1.4.3.5). Catalysed by pyridoxamine 5'-phosphate oxidase: NGK_1250.
* Pyridoxine <=> Pyridoxal. Pyridoxine + Oxygen <=> Pyridoxal + Hydrogen peroxide (R01711, EC 1.4.3.5). Catalysed by pyridoxamine 5'-phosphate oxidase: NGK_1250.
* L-Homoserine <=> O-Phospho-L-homoserine. ATP + L-Homoserine <=> ADP + O-Phospho-L-homoserine (R01771, EC 2.7.1.39). Catalysed by homoserine kinase type II: NGK_2537.
* O-Phospho-L-homoserine <=> L-Threonine. O-Phospho-L-homoserine + H2O <=> L-Threonine + Orthophosphate (R01466, EC 4.2.3.1). Catalysed by threonine synthase: NGK_1217.
* L-Homoserine <=> L-Aspartate 4-semialdehyde. L-Homoserine + NAD+ <=> L-Aspartate 4-semialdehyde + NADH + H+ (R01773, EC 1.1.1.3). Catalysed by homoserine dehydrogenase: NGK_1097.
* L-Homoserine <=> L-Aspartate 4-semialdehyde. L-Homoserine + NADP+ <=> L-Aspartate 4-semialdehyde + NADPH + H+ (R01775, EC 1.1.1.3). Catalysed by homoserine dehydrogenase: NGK_1097.
* L-Homoserine <=> O-Succinyl-L-homoserine. Succinyl-CoA + L-Homoserine <=> CoA + O-Succinyl-L-homoserine (R01777, EC 2.3.1.46). Catalysed by homoserine O-acetyltransferase/O-succinyltransferase: NGK_0866.
* (S)-Lactaldehyde <=> (S)-Lactate. (S)-Lactaldehyde + NAD+ + H2O <=> (S)-Lactate + NADH + H+ (R01446, EC 1.2.1.22). Catalysed by lactaldehyde dehydrogenase / glycolaldehyde dehydrogenase: NGK_2585.
* 4-Hydroxyphenylacetate <=> 3,4-Dihydroxyphenylacetate. 4-Hydroxyphenylacetate + Oxygen + NADH + H+ <=> 3,4-Dihydroxyphenylacetate + NAD+ + H2O (R02698, EC 1.14.14.9). Catalysed by flavin reductase (NADH): NGK_0083.
* N-Succinyl-LL-2,6-diaminoheptanedioate <=> LL-2,6-Diaminoheptanedioate. N-Succinyl-LL-2,6-diaminoheptanedioate + H2O <=> Succinate + LL-2,6-Diaminoheptanedioate (R02734, EC 3.5.1.18). Catalysed by succinyl-diaminopimelate desuccinylase: NGK_0798.
* LL-2,6-Diaminoheptanedioate <=> meso-2,6-Diaminoheptanedioate (R02735, EC 5.1.1.7). Catalysed by diaminopimelate epimerase: NGK_0492.
* meso-2,6-Diaminoheptanedioate <=> L-Lysine. meso-2,6-Diaminoheptanedioate <=> L-Lysine + CO2 (R00451, EC 4.1.1.20). Catalysed by diaminopimelate decarboxylase: NGK_2564.
* O-Phospho-L-serine <=> 3-Phosphonooxypyruvate. O-Phospho-L-serine + 2-Oxoglutarate <=> 3-Phosphonooxypyruvate + L-Glutamate (R04173, EC 2.6.1.52). Catalysed by phosphoserine aminotransferase: NGK_1500.
* 2,3,4,5-Tetrahydrodipicolinate <=> (2S,4S)-4-Hydroxy-2,3,4,5-tetrahydrodipicolinate. 2,3,4,5-Tetrahydrodipicolinate + NAD+ + H2O <=> (2S,4S)-4-Hydroxy-2,3,4,5-tetrahydrodipicolinate + NADH + H+ (R04198, EC 1.17.1.8). Catalysed by 4-hydroxy-tetrahydrodipicolinate reductase: NGK_2493.
* 2,3,4,5-Tetrahydrodipicolinate <=> (2S,4S)-4-Hydroxy-2,3,4,5-tetrahydrodipicolinate. 2,3,4,5-Tetrahydrodipicolinate + NADP+ + H2O <=> (2S,4S)-4-Hydroxy-2,3,4,5-tetrahydrodipicolinate + NADPH + H+ (R04199, EC 1.17.1.8). Catalysed by 4-hydroxy-tetrahydrodipicolinate reductase: NGK_2493.
* 2,3,4,5-Tetrahydrodipicolinate <=> N-Succinyl-2-L-amino-6-oxoheptanedioate. Succinyl-CoA + 2,3,4,5-Tetrahydrodipicolinate + H2O <=> CoA + N-Succinyl-2-L-amino-6-oxoheptanedioate (R04365, EC 2.3.1.117). Catalysed by 2,3,4,5-tetrahydropyridine-2,6-dicarboxylate N-succinyltransferase: NGK_2054.
* N-Succinyl-LL-2,6-diaminoheptanedioate <=> N-Succinyl-2-L-amino-6-oxoheptanedioate. N-Succinyl-LL-2,6-diaminoheptanedioate + 2-Oxoglutarate <=> N-Succinyl-2-L-amino-6-oxoheptanedioate + L-Glutamate (R04475, EC 2.6.1.17). Catalysed by acetylornithine/N-succinyldiaminopimelate aminotransferase: NGK_1267; N-succinyldiaminopimelate aminotransferase: NGK_0632.
* trans-3-Chloro-2-propene-1-ol <=> trans-3-Chloroallyl aldehyde. trans-3-Chloro-2-propene-1-ol + NAD+ <=> trans-3-Chloroallyl aldehyde + NADH + H+ (R05233, EC 1.1.1.1). Catalysed by S-(hydroxymethyl)glutathione dehydrogenase / alcohol dehydrogenase: NGK_1316, NGK_1317.
* cis-3-Chloro-2-propene-1-ol <=> cis-3-Chloroallyl aldehyde. cis-3-Chloro-2-propene-1-ol + NAD+ <=> cis-3-Chloroallyl aldehyde + NADH + H+ (R05234, EC 1.1.1.1). Catalysed by S-(hydroxymethyl)glutathione dehydrogenase / alcohol dehydrogenase: NGK_1316, NGK_1317.
* 1-Hydroxymethylnaphthalene <=> 1-Naphthaldehyde. 1-Hydroxymethylnaphthalene + NAD+ <=> 1-Naphthaldehyde + NADH + H+ (R06917, EC 1.1.1.1). Catalysed by S-(hydroxymethyl)glutathione dehydrogenase / alcohol dehydrogenase: NGK_1316, NGK_1317.
* (2-Naphthyl)methanol <=> 2-Naphthaldehyde. (2-Naphthyl)methanol + NAD+ <=> 2-Naphthaldehyde + NADH + H+ (R06927, EC 1.1.1.1). Catalysed by S-(hydroxymethyl)glutathione dehydrogenase / alcohol dehydrogenase: NGK_1316, NGK_1317.

## Other genes on the map
* NGK_0983: putative ferredoxin [K04755]

## Modules complete in this genome
* Pentose phosphate pathway (Pentose phosphate cycle) (M00004)
* Pentose phosphate pathway, oxidative phase, glucose-6P => ribulose-5P (M00006)
* Pentose phosphate pathway, non-oxidative phase, fructose-6P => ribose-5P (M00007)
* Entner-Doudoroff pathway, glucose-6P => glyceraldehyde-3P + pyruvate (M00008)
* Phosphate acetyltransferase-acetate kinase pathway, acetyl-CoA => acetate (M00579)
